One subsystem of AGORA2 Bacteroides fragilis HMW 615, a genome-scale metabolic model of Bacteroides fragilis HMW 615, version 2.01: 590 reactions (part 1 of 3).

1. 1,2-Diacyl-sn-glycerol (dioctadecanoyl, n-C18:0) diffusion extracellular to periplasm
   1,2-Diacyl-sn-glycerol (dioctadecanoyl, n-C18:0) [extracellular space] <=> 1,2-Diacyl-sn-glycerol (dioctadecanoyl, n-C18:0) [periplasm]

2. 1,2 diacylglycerol transport (extracellular to cytoplasm, n-C18:0), periplasmatic
   1,2-Diacyl-sn-glycerol (dioctadecanoyl, n-C18:0) [periplasm] => 1,2-Diacyl-sn-glycerol (dioctadecanoyl, n-C18:0) [cytosol]

3. 1-hydroxy S-ibuprofen-glucuronide diffusion extracellular to periplasm
   1-hydroxy S-ibuprofen-glucuronide [extracellular space] <=> 1-hydroxy S-ibuprofen-glucuronide [periplasm]

4. 1-hydroxy S-ibuprofen diffusion extracellular to periplasm
   1-hydroxy S-ibuprofen [extracellular space] <=> 1-hydroxy S-ibuprofen [periplasm]

5. 1-OH-midazolam-glucuronide diffusion extracellular to periplasm
   1-OH-midazolam-glucuronide [extracellular space] <=> 1-OH-midazolam-glucuronide [periplasm]

6. 1-OH-midazolam diffusion extracellular to periplasm
   1-OH-midazolam [extracellular space] <=> 1-OH-midazolam [periplasm]

7. 2-hydroxy-atorvastatin-acyl-glucuronide diffusion extracellular to periplasm
   2-hydroxy-atorvastatin-acyl-glucuronide [extracellular space] <=> 2-hydroxy-atorvastatin-acyl-glucuronide [periplasm]

8. 2-hydroxy-atorvastatin-acid / ortho-hydroxy-atorvastatin acid diffusion extracellular to periplasm
   2-hydroxy-atorvastatin-acid / ortho-hydroxy-atorvastatin acid [extracellular space] <=> 2-hydroxy-atorvastatin-acid / ortho-hydroxy-atorvastatin acid [periplasm]

9. 2-hydroxy-atorvastatin-lactone-glucuronide diffusion extracellular to periplasm
   2-hydroxy-atorvastatin-lactone-glucuronide [extracellular space] <=> 2-hydroxy-atorvastatin-lactone-glucuronide [periplasm]

10. 2-hydroxy-atorvastatin-lactone / ortho-hydroxy-atorvastatin lactone diffusion extracellular to periplasm
   2-hydroxy-atorvastatin-lactone / ortho-hydroxy-atorvastatin lactone [extracellular space] <=> 2-hydroxy-atorvastatin-lactone / ortho-hydroxy-atorvastatin lactone [periplasm]

11. 2-hydroxy S-ibuprofen-glucuronide diffusion extracellular to periplasm
   2-hydroxy S-ibuprofen-glucuronide [extracellular space] <=> 2-hydroxy S-ibuprofen-glucuronide [periplasm]

12. 2-hydroxy-S-ibuprofen diffusion extracellular to periplasm
   2-hydroxy-S-ibuprofen [extracellular space] <=> 2-hydroxy-S-ibuprofen [periplasm]

13. 2-Oxobutanoate diffusion extracellular to periplasm
   2-Oxobutanoate [extracellular space] <=> 2-Oxobutanoate [periplasm]

14. 2-Oxobutanoate transport via proton symport, reversible, periplasmatic
   2-Oxobutanoate [periplasm] + proton [periplasm] <=> 2-Oxobutanoate [cytosol] + proton [cytosol]

15. 2-Hydroxy Carbamazepine Glucuronide diffusion extracellular to periplasm
   2-Hydroxy Carbamazepine Glucuronide [extracellular space] <=> 2-Hydroxy Carbamazepine Glucuronide [periplasm]

16. 2-Hydroxycarbamazepine diffusion extracellular to periplasm
   2-Hydroxycarbamazepine [extracellular space] <=> 2-Hydroxycarbamazepine [periplasm]

17. 2-Hydroxymetronidazole Glucuronide diffusion extracellular to periplasm
   2-Hydroxymetronidazole Glucuronide [extracellular space] <=> 2-Hydroxymetronidazole Glucuronide [periplasm]

18. 2-Hydroxymetronidazole diffusion extracellular to periplasm
   2-Hydroxymetronidazole [extracellular space] <=> 2-Hydroxymetronidazole [periplasm]

19. 3-hydroxy S-ibuprofen-glucuronide diffusion extracellular to periplasm
   3-hydroxy S-ibuprofen-glucuronide [extracellular space] <=> 3-hydroxy S-ibuprofen-glucuronide [periplasm]

20. 3-hydroxy S-ibuprofen diffusion extracellular to periplasm
   3-hydroxy S-ibuprofen [extracellular space] <=> 3-hydroxy S-ibuprofen [periplasm]

21. 3-methoxy-acetaminophen diffusion extracellular to periplasm
   3-methoxy-acetaminophen [extracellular space] <=> 3-methoxy-acetaminophen [periplasm]

22. 3-Hydroxy Carbamazepine Glucuronide diffusion extracellular to periplasm
   3-Hydroxy Carbamazepine Glucuronide [extracellular space] <=> 3-Hydroxy Carbamazepine Glucuronide [periplasm]

23. 3-Hydroxycarbamazepine diffusion extracellular to periplasm
   3-Hydroxycarbamazepine [extracellular space] <=> 3-Hydroxycarbamazepine [periplasm]

24. 3-Hydroxydesloratadine Glucuronide diffusion extracellular to periplasm
   3-Hydroxydesloratadine Glucuronide [extracellular space] <=> 3-Hydroxydesloratadine Glucuronide [periplasm]

25. 3-Hydroxydesloratadine diffusion extracellular to periplasm
   3-Hydroxydesloratadine [extracellular space] <=> 3-Hydroxydesloratadine [periplasm]

26. 3-Hydroxy N-Desethylamiodarone Glucuronide (3-Hydroxy_MDEA_Glc) (M15) diffusion extracellular to periplasm
   3-Hydroxy N-Desethylamiodarone Glucuronide (3-Hydroxy_MDEA_Glc) (M15) [extracellular space] <=> 3-Hydroxy N-Desethylamiodarone Glucuronide (3-Hydroxy_MDEA_Glc) (M15) [periplasm]

27. 3-Hydroxy N-Desethylamiodarone (3-Hydroxy_MDEA) (M8) diffusion extracellular to periplasm
   3-Hydroxy N-Desethylamiodarone (3-Hydroxy_MDEA) (M8) [extracellular space] <=> 3-Hydroxy N-Desethylamiodarone (3-Hydroxy_MDEA) (M8) [periplasm]

28. 3-Hydroxymorphinan O-Glucuronide diffusion extracellular to periplasm
   3-Hydroxymorphinan O-Glucuronide [extracellular space] <=> 3-Hydroxymorphinan O-Glucuronide [periplasm]

29. 3-Hydroxymorphinan diffusion extracellular to periplasm
   3-Hydroxymorphinan [extracellular space] <=> 3-Hydroxymorphinan [periplasm]

30. 4-Aminobutanoate diffusion extracellular to periplasm
   4-Aminobutanoate [extracellular space] <=> 4-Aminobutanoate [periplasm]

31. Transport of 4-Aminobutyrate  via Proton Symport, Reversible, periplasmatic
   4-Aminobutanoate [periplasm] + proton [periplasm] <=> 4-Aminobutanoate [cytosol] + proton [cytosol]

32. 4-Dehydroxytempol 1-O-Glucuronide diffusion extracellular to periplasm
   4-Dehydroxytempol 1-O-Glucuronide [extracellular space] <=> 4-Dehydroxytempol 1-O-Glucuronide [periplasm]

33. 4-Dehydroxytempol diffusion extracellular to periplasm
   4-Dehydroxytempol [extracellular space] <=> 4-Dehydroxytempol [periplasm]

34. 4-OH-midazolam-glucuronide diffusion extracellular to periplasm
   4-OH-midazolam-glucuronide [extracellular space] <=> 4-OH-midazolam-glucuronide [periplasm]

35. 4-OH-midazolam diffusion extracellular to periplasm
   4-OH-midazolam [extracellular space] <=> 4-OH-midazolam [periplasm]

36. 4-Hydroxydiclofenac Glucuronide diffusion extracellular to periplasm
   4-Hydroxydiclofenac Glucuronide [extracellular space] <=> 4-Hydroxydiclofenac Glucuronide [periplasm]

37. 4-Hydroxydiclofenac diffusion extracellular to periplasm
   4-Hydroxydiclofenac [extracellular space] <=> 4-Hydroxydiclofenac [periplasm]

38. 4-Hydroxybenzyl Ketoprofen Glucuronide diffusion extracellular to periplasm
   4-Hydroxybenzyl Ketoprofen Glucuronide [extracellular space] <=> 4-Hydroxybenzyl Ketoprofen Glucuronide [periplasm]

39. 4-Hydroxybenzyl Ketoprofen diffusion extracellular to periplasm
   4-Hydroxybenzyl Ketoprofen [extracellular space] <=> 4-Hydroxybenzyl Ketoprofen [periplasm]

40. 4-Hydroxy Levamisole Glucuronide diffusion extracellular to periplasm
   4-Hydroxy Levamisole Glucuronide [extracellular space] <=> 4-Hydroxy Levamisole Glucuronide [periplasm]

41. 4-Hydroxy Levamisole (M1) diffusion extracellular to periplasm
   4-Hydroxy Levamisole (M1) [extracellular space] <=> 4-Hydroxy Levamisole (M1) [periplasm]

42. 4-Hydroxymethamphetamine Glucuronide diffusion extracellular to periplasm
   4-Hydroxymethamphetamine Glucuronide [extracellular space] <=> 4-Hydroxymethamphetamine Glucuronide [periplasm]

43. 4-Hydroxymethamphetamine diffusion extracellular to periplasm
   4-Hydroxymethamphetamine [extracellular space] <=> 4-Hydroxymethamphetamine [periplasm]

44. 4-Hydroxypropranolol Glucuronide diffusion extracellular to periplasm
   4-Hydroxypropranolol Glucuronide [extracellular space] <=> 4-Hydroxypropranolol Glucuronide [periplasm]

45. 4-Hydroxypropanolol diffusion extracellular to periplasm
   4-Hydroxypropanolol [extracellular space] <=> 4-Hydroxypropanolol [periplasm]

46. 4-Hydroxy Triazolam Glucuronide diffusion extracellular to periplasm
   4-Hydroxy Triazolam Glucuronide [extracellular space] <=> 4-Hydroxy Triazolam Glucuronide [periplasm]

47. 4-Hydroxytriazolam diffusion extracellular to periplasm
   4-Hydroxytriazolam [extracellular space] <=> 4-Hydroxytriazolam [periplasm]

48. 4-Hydroxyvoriconazole Glucuronide diffusion extracellular to periplasm
   4-Hydroxyvoriconazole Glucuronide [extracellular space] <=> 4-Hydroxyvoriconazole Glucuronide [periplasm]

49. 4-Hydroxyvoriconazole diffusion extracellular to periplasm
   4-Hydroxyvoriconazole [extracellular space] <=> 4-Hydroxyvoriconazole [periplasm]

50. 5-hydroxy-fluvastatin-glucuronide diffusion extracellular to periplasm
   5-hydroxy-fluvastatin-glucuronide [extracellular space] <=> 5-hydroxy-fluvastatin-glucuronide [periplasm]

51. 5-hydroxy-fluvastatin diffusion extracellular to periplasm
   5-hydroxy-fluvastatin [extracellular space] <=> 5-hydroxy-fluvastatin [periplasm]

52. 5-Hydroxy-Sulfapyridine-O-Glucuronide diffusion extracellular to periplasm
   5-Hydroxy-Sulfapyridine-O-Glucuronide [extracellular space] <=> 5-Hydroxy-Sulfapyridine-O-Glucuronide [periplasm]

53. 5-Hydroxy-Sulfapyridine diffusion extracellular to periplasm
   5-Hydroxy-Sulfapyridine [extracellular space] <=> 5-Hydroxy-Sulfapyridine [periplasm]

54. 6-beta-OH-gliclazide-glucuronide diffusion extracellular to periplasm
   6-beta-OH-gliclazide-glucuronide [extracellular space] <=> 6-beta-OH-gliclazide-glucuronide [periplasm]

55. 6-beta-OH-gliclazide diffusion extracellular to periplasm
   6-beta-OH-gliclazide [extracellular space] <=> 6-beta-OH-gliclazide [periplasm]

56. 6-hydroxy-fluvastatin-glucuronide diffusion extracellular to periplasm
   6-hydroxy-fluvastatin-glucuronide [extracellular space] <=> 6-hydroxy-fluvastatin-glucuronide [periplasm]

57. 6-hydroxy-fluvastatin diffusion extracellular to periplasm
   6-hydroxy-fluvastatin [extracellular space] <=> 6-hydroxy-fluvastatin [periplasm]

58. 7-beta-OH-gliclazide-glucuronide diffusion extracellular to periplasm
   7-beta-OH-gliclazide-glucuronide [extracellular space] <=> 7-beta-OH-gliclazide-glucuronide [periplasm]

59. 7-beta-OH-gliclazide diffusion extracellular to periplasm
   7-beta-OH-gliclazide [extracellular space] <=> 7-beta-OH-gliclazide [periplasm]

60. 7-hydroxy-Efavirenz Glucuronide diffusion extracellular to periplasm
   7-hydroxy-Efavirenz Glucuronide [extracellular space] <=> 7-hydroxy-Efavirenz Glucuronide [periplasm]

61. 7-hydroxy-Efavirenz diffusion extracellular to periplasm
   7-hydroxy-Efavirenz [extracellular space] <=> 7-hydroxy-Efavirenz [periplasm]

62. 8,14-Dihydroxyefavirenz Glucuronide diffusion extracellular to periplasm
   8,14-Dihydroxyefavirenz Glucuronide [extracellular space] <=> 8,14-Dihydroxyefavirenz Glucuronide [periplasm]

63. 8,14-Dihydroxyefavirenz diffusion extracellular to periplasm
   8,14-Dihydroxyefavirenz [extracellular space] <=> 8,14-Dihydroxyefavirenz [periplasm]

64. 8-hydroxy-Efavirenz Glucuronide diffusion extracellular to periplasm
   8-hydroxy-Efavirenz Glucuronide [extracellular space] <=> 8-hydroxy-Efavirenz Glucuronide [periplasm]

65. 8-hydroxy-Efavirenz diffusion extracellular to periplasm
   8-hydroxy-Efavirenz [extracellular space] <=> 8-hydroxy-Efavirenz [periplasm]

66. Acetaminophen glucuronide diffusion extracellular to periplasm
   Acetaminophen glucuronide [extracellular space] <=> Acetaminophen glucuronide [periplasm]

67. Acetaminophen Glucuronide diffusion extracellular to periplasm
   Acetaminophen Glucuronide [extracellular space] <=> Acetaminophen Glucuronide [periplasm]

68. acetaminophen/ paracetamol diffusion extracellular to periplasm
   acetaminophen/ paracetamol [extracellular space] <=> acetaminophen/ paracetamol [periplasm]

69. N-acetylneuraminate diffusion extracellular to periplasm
   N-acetylneuraminate [extracellular space] <=> N-acetylneuraminate [periplasm]

70. N-acetylneuraminic acid uptake via ABC transporter, periplasmatic
   N-acetylneuraminate [periplasm] + ATP [cytosol] + Water [cytosol] => N-acetylneuraminate [cytosol] + ADP [cytosol] + proton [cytosol] + hydrogenphosphate [cytosol]

71. Acetyl 4-Aminobenzoylglycine Glucuronide diffusion extracellular to periplasm
   Acetyl 4-Aminobenzoylglycine Glucuronide [extracellular space] <=> Acetyl 4-Aminobenzoylglycine Glucuronide [periplasm]

72. Acetyl 4-Aminobenzoylglycine diffusion extracellular to periplasm
   Acetyl 4-Aminobenzoylglycine [extracellular space] <=> Acetyl 4-Aminobenzoylglycine [periplasm]

73. acetate diffusion extracellular to periplasm
   Acetate [extracellular space] <=> Acetate [periplasm]

74. acetate transporter, periplasmatic
   Acetate [periplasm] <=> Acetate [cytosol]

75. Adenine diffusion extracellular to periplasm
   Adenine [extracellular space] <=> Adenine [periplasm]

76. Adenosine diffusion extracellular to periplasm
   Adenosine [extracellular space] <=> Adenosine [periplasm]

77. Adenosine Transport Cnt3, periplasmatic
   Adenosine [periplasm] + proton [periplasm] <=> Adenosine [cytosol] + proton [cytosol]

78. Adenosylcobalamin diffusion extracellular to periplasm
   Adenosylcobalamin [extracellular space] <=> Adenosylcobalamin [periplasm]

79. Adenosylcobalamin transport via ABC system, periplasmatic
   Adenosylcobalamin [periplasm] + ATP [cytosol] + Water [cytosol] => Adenosylcobalamin [cytosol] + ADP [cytosol] + proton [cytosol] + hydrogenphosphate [cytosol]

80. 4-Hydroxyalprazolam Glucuronide diffusion extracellular to periplasm
   4-Hydroxyalprazolam Glucuronide [extracellular space] <=> 4-Hydroxyalprazolam Glucuronide [periplasm]

81. 4-Hydroxyalprazolam diffusion extracellular to periplasm
   4-Hydroxyalprazolam [extracellular space] <=> 4-Hydroxyalprazolam [periplasm]

82. Alpha-Hydroxyalprazolam Glucuronide diffusion extracellular to periplasm
   Alpha-Hydroxyalprazolam Glucuronide [extracellular space] <=> Alpha-Hydroxyalprazolam Glucuronide [periplasm]

83. Alpha-Hydroxyalprazolam diffusion extracellular to periplasm
   Alpha-Hydroxyalprazolam [extracellular space] <=> Alpha-Hydroxyalprazolam [periplasm]

84. Desmethylalfentanil Glucuronide (AM14 Glucuronide) diffusion extracellular to periplasm
   Desmethylalfentanil Glucuronide (AM14 Glucuronide) [extracellular space] <=> Desmethylalfentanil Glucuronide (AM14 Glucuronide) [periplasm]

85. Desmethylalfentanil (AM14) diffusion extracellular to periplasm
   Desmethylalfentanil (AM14) [extracellular space] <=> Desmethylalfentanil (AM14) [periplasm]

86. AM1c (cyclosporine) diffusion extracellular to periplasm
   AM1c (cyclosporine) [extracellular space] <=> AM1c (cyclosporine) [periplasm]

87. AM1c-glucuronide (cyclosporine) diffusion extracellular to periplasm
   AM1c-glucuronide (cyclosporine) [extracellular space] <=> AM1c-glucuronide (cyclosporine) [periplasm]

88. N-(4-Hydroxyphenyl)Propanamide Glucuronide (AM5 Glucuronide) diffusion extracellular to periplasm
   N-(4-Hydroxyphenyl)Propanamide Glucuronide (AM5 Glucuronide) [extracellular space] <=> N-(4-Hydroxyphenyl)Propanamide Glucuronide (AM5 Glucuronide) [periplasm]

89. N-(4-Hydroxyphenyl)Propanamide (AM5) diffusion extracellular to periplasm
   N-(4-Hydroxyphenyl)Propanamide (AM5) [extracellular space] <=> N-(4-Hydroxyphenyl)Propanamide (AM5) [periplasm]

90. Desmethylnoralfentanil Glucuronide (AM6 Glucuronide) diffusion extracellular to periplasm
   Desmethylnoralfentanil Glucuronide (AM6 Glucuronide) [extracellular space] <=> Desmethylnoralfentanil Glucuronide (AM6 Glucuronide) [periplasm]

91. Desmethylnoralfentanil (AM6) diffusion extracellular to periplasm
   Desmethylnoralfentanil (AM6) [extracellular space] <=> Desmethylnoralfentanil (AM6) [periplasm]

92. Carboxylamiodarone Glucuronide (M19) diffusion extracellular to periplasm
   Carboxylamiodarone Glucuronide (M19) [extracellular space] <=> Carboxylamiodarone Glucuronide (M19) [periplasm]

93. Carboxylamiodarone (M12) diffusion extracellular to periplasm
   Carboxylamiodarone (M12) [extracellular space] <=> Carboxylamiodarone (M12) [periplasm]

94. Amiodarone Glucuronide (M16) diffusion extracellular to periplasm
   Amiodarone Glucuronide (M16) [extracellular space] <=> Amiodarone Glucuronide (M16) [periplasm]

95. Amiodarone diffusion extracellular to periplasm
   Amiodarone [extracellular space] <=> Amiodarone [periplasm]

96. Amantadine M6 Glucuronide diffusion extracellular to periplasm
   Amantadine M6 Glucuronide [extracellular space] <=> Amantadine M6 Glucuronide [periplasm]

97. Oxidation Product Of M3 M6 diffusion extracellular to periplasm
   Oxidation Product Of M3 M6 [extracellular space] <=> Oxidation Product Of M3 M6 [periplasm]

98. 4-Aminobenzoylglycine Glucuronide diffusion extracellular to periplasm
   4-Aminobenzoylglycine Glucuronide [extracellular space] <=> 4-Aminobenzoylglycine Glucuronide [periplasm]

99. 4-Aminobenzoylglycine diffusion extracellular to periplasm
   4-Aminobenzoylglycine [extracellular space] <=> 4-Aminobenzoylglycine [periplasm]

100. Amylopectin, 900 repeat units diffusion extracellular to periplasm
   Amylopectin, 900 repeat units [extracellular space] <=> Amylopectin, 900 repeat units [periplasm]

101. amylose (n=300 repeat units, alpha-1,4-glc) diffusion extracellular to periplasm
   amylose (n=300 repeat units, alpha-1,4-glc) [extracellular space] <=> amylose (n=300 repeat units, alpha-1,4-glc) [periplasm]

102. Arabinoxylan, 30 xyl_D, 18 arab_L, 3 gal, 3 glc_D diffusion extracellular to periplasm
   Arabinoxylan [extracellular space] <=> Arabinoxylan [periplasm]

103. Arabinotriose diffusion extracellular to periplasm
   Arabinotriose [extracellular space] <=> Arabinotriose [periplasm]

104. L-arabinose diffusion extracellular to periplasm
   L-arabinose [extracellular space] <=> L-arabinose [periplasm]

105. L-arabinose transport via ABC system, periplasmatic, EC 3.6.3.17
   L-arabinose [periplasm] + ATP [cytosol] + Water [cytosol] => ADP [cytosol] + L-arabinose [cytosol] + proton [cytosol] + hydrogenphosphate [cytosol]

106. L-arabinose transport via proton symport, periplasmatic
   L-arabinose [periplasm] + proton [periplasm] <=> L-arabinose [cytosol] + proton [cytosol]

107. Arsenobetaine diffusion extracellular to periplasm
   Arsenobetaine [extracellular space] <=> Arsenobetaine [periplasm]

108. arsenobetaine transport in via ABC system, periplasmatic
   Arsenobetaine [periplasm] + ATP [cytosol] + Water [cytosol] => ADP [cytosol] + Arsenobetaine [cytosol] + proton [cytosol] + hydrogenphosphate [cytosol]

109. atorvastatin-acid diffusion extracellular to periplasm
   atorvastatin-acid [extracellular space] <=> atorvastatin-acid [periplasm]

110. atorvastatin-acyl-glucuronide / G2 diffusion extracellular to periplasm
   atorvastatin-acyl-glucuronide / G2 [extracellular space] <=> atorvastatin-acyl-glucuronide / G2 [periplasm]

111. atorvastatin-ether-glucuronide -G1 diffusion extracellular to periplasm
   atorvastatin-ether-glucuronide -G1 [extracellular space] <=> atorvastatin-ether-glucuronide -G1 [periplasm]

112. atorvastatin-lactone-ether-glucuronide / G3 diffusion extracellular to periplasm
   atorvastatin-lactone-ether-glucuronide / G3 [extracellular space] <=> atorvastatin-lactone-ether-glucuronide / G3 [periplasm]

113. atorvastatin-lactone diffusion extracellular to periplasm
   atorvastatin-lactone [extracellular space] <=> atorvastatin-lactone [periplasm]

114. Bis-(P-Hydroxy-Phenyl)-Pyridyl-2-Methane Glucuronide diffusion extracellular to periplasm
   Bis-(P-Hydroxy-Phenyl)-Pyridyl-2-Methane Glucuronide [extracellular space] <=> Bis-(P-Hydroxy-Phenyl)-Pyridyl-2-Methane Glucuronide [periplasm]

115. (Bis-(P-Hydroxyphenyl)-Pyridyl-2-Methane diffusion extracellular to periplasm
   (Bis-(P-Hydroxyphenyl)-Pyridyl-2-Methane [extracellular space] <=> (Bis-(P-Hydroxyphenyl)-Pyridyl-2-Methane [periplasm]

116. BILR 355 diffusion extracellular to periplasm
   BILR 355 [extracellular space] <=> BILR 355 [periplasm]

117. BILR M10 diffusion extracellular to periplasm
   BILR M10 [extracellular space] <=> BILR M10 [periplasm]

118. BILR M12 diffusion extracellular to periplasm
   BILR M12 [extracellular space] <=> BILR M12 [periplasm]

119. BILR M14 diffusion extracellular to periplasm
   BILR M14 [extracellular space] <=> BILR M14 [periplasm]

120. BILR M15 diffusion extracellular to periplasm
   BILR M15 [extracellular space] <=> BILR M15 [periplasm]

121. BILR M16 diffusion extracellular to periplasm
   BILR M16 [extracellular space] <=> BILR M16 [periplasm]

122. BILR M7 diffusion extracellular to periplasm
   BILR M7 [extracellular space] <=> BILR M7 [periplasm]

123. Brivudine diffusion extracellular to periplasm
   Brivudine [extracellular space] <=> Brivudine [periplasm]

124. Brivudine transport in via proton symport, periplasmatic
   Brivudine [periplasm] + proton [periplasm] => Brivudine [cytosol] + proton [cytosol]

125. Bosentan Glucuronide diffusion extracellular to periplasm
   Bosentan Glucuronide [extracellular space] <=> Bosentan Glucuronide [periplasm]

126. Bosentan diffusion extracellular to periplasm
   Bosentan [extracellular space] <=> Bosentan [periplasm]

127. (E)-5-(2-Bromovinyl)Uracil export, periplasmatic
   (E)-5-(2-Bromovinyl)Uracil [cytosol] => (E)-5-(2-Bromovinyl)Uracil [periplasm]

128. (E)-5-(2-Bromovinyl)Uracil diffusion extracellular to periplasm
   (E)-5-(2-Bromovinyl)Uracil [extracellular space] <=> (E)-5-(2-Bromovinyl)Uracil [periplasm]

129. Benzamide transport via proton symport, periplasm
   Benzamide [periplasm] + proton [periplasm] <=> Benzamide [cytosol] + proton [cytosol]

130. Benzoic Acid Glucuronide diffusion extracellular to periplasm
   Benzoic Acid Glucuronide [extracellular space] <=> Benzoic Acid Glucuronide [periplasm]

131. beta-glucuronidase reaction product export Benzoate, periplasmatic
   benzoate [cytosol] => benzoate [periplasm]

132. benzoate diffusion extracellular to periplasm
   benzoate [extracellular space] <=> benzoate [periplasm]

133. chenodeoxycholate diffusion extracellular to periplasm
   chenodeoxycholate [extracellular space] <=> chenodeoxycholate [periplasm]

134. Bile acid transport, chenodeoxycholate, periplasmatic
   chenodeoxycholate [periplasm] + proton [periplasm] <=> chenodeoxycholate [cytosol] + proton [cytosol]

135. calcium(2+) diffusion extracellular to periplasm, EC 3.6.3.8
   calcium(2+) [extracellular space] <=> calcium(2+) [periplasm]

136. Calcium transport via proton antiport, irreversible, periplasmatic
   calcium(2+) [periplasm] + proton [cytosol] => calcium(2+) [cytosol] + proton [periplasm]

137. S-carboxy ibuprofen glucuronide diffusion extracellular to periplasm
   S-carboxy ibuprofen glucuronide [extracellular space] <=> S-carboxy ibuprofen glucuronide [periplasm]

138. S-carboxy ibuprofen diffusion extracellular to periplasm
   S-carboxy ibuprofen [extracellular space] <=> S-carboxy ibuprofen [periplasm]

139. Cob(I)alamin diffusion extracellular to periplasm
   Cob(I)alamin [extracellular space] <=> Cob(I)alamin [periplasm]

140. Cob(1)alamin transport via ABC system, periplasmatic, EC 3.6.3.33
   ATP [cytosol] + Cob(I)alamin [periplasm] + Water [cytosol] => ADP [cytosol] + Cob(I)alamin [cytosol] + proton [cytosol] + hydrogenphosphate [cytosol]

141. Cob(II)alamin diffusion extracellular to periplasm
   Cob(II)alamin [extracellular space] <=> Cob(II)alamin [periplasm]

142. Cob(II)alamin transport via ABC system, periplasmatic
   ATP [cytosol] + Cob(II)alamin [periplasm] + Water [cytosol] => ADP [cytosol] + Cob(II)alamin [cytosol] + proton [cytosol] + hydrogenphosphate [cytosol]

143. Carbamazepine Glucuronide diffusion extracellular to periplasm
   Carbamazepine Glucuronide [extracellular space] <=> Carbamazepine Glucuronide [periplasm]

144. Carbamazepine diffusion extracellular to periplasm
   Carbamazepine [extracellular space] <=> Carbamazepine [periplasm]

145. cadmium transport out via ABC system, periplasmatic
   ATP [cytosol] + Cadmium [cytosol] + Water [cytosol] => ADP [cytosol] + Cadmium [periplasm] + proton [cytosol] + hydrogenphosphate [cytosol]

146. cadmium transport out via antiport, reversible, periplasmatic
   Cadmium [cytosol] + proton [periplasm] + potassium [periplasm] <=> Cadmium [periplasm] + proton [cytosol] + potassium [cytosol]

147. Cadmium diffusion extracellular to periplasm
   Cadmium [extracellular space] <=> Cadmium [periplasm]

148. potassium transport via uniport reversible (facilitated diffusion), periplasmatic
   potassium [periplasm] <=> potassium [cytosol]

149. potassium proton antiporter irreversible, periplasmatic
   proton [periplasm] + potassium [cytosol] => proton [cytosol] + potassium [periplasm]

150. potassium diffusion extracellular to periplasm
   potassium [extracellular space] <=> potassium [periplasm]

151. ZN2t4, periplasmatic
   proton [periplasm] + potassium [periplasm] + Zinc [cytosol] <=> proton [cytosol] + potassium [cytosol] + Zinc [periplasm]

152. Zinc diffusion extracellular to periplasm
   Zinc [extracellular space] <=> Zinc [periplasm]

153. zinc transport via ABC system, periplasmatic, EC 3.6.3.5
   ATP [cytosol] + Water [cytosol] + Zinc [periplasm] => ADP [cytosol] + proton [cytosol] + hydrogenphosphate [cytosol] + Zinc [cytosol]

154. CD6168 Glucuronide diffusion extracellular to periplasm
   CD6168 Glucuronide [extracellular space] <=> CD6168 Glucuronide [periplasm]

155. CD6168 diffusion extracellular to periplasm
   CD6168 [extracellular space] <=> CD6168 [periplasm]

156. Chloramphenicol 3-Glucuronide diffusion extracellular to periplasm
   Chloramphenicol 3-Glucuronide [extracellular space] <=> Chloramphenicol 3-Glucuronide [periplasm]

157. Chloramphenicol diffusion extracellular to periplasm
   Chloramphenicol [extracellular space] <=> Chloramphenicol [periplasm]

158. Cholate diffusion extracellular to periplasm
   Cholate [extracellular space] <=> Cholate [periplasm]

159. Bile acid transport, cholate, periplasmatic
   Cholate [periplasm] + proton [periplasm] <=> Cholate [cytosol] + proton [cytosol]

160. Citrate diffusion extracellular to periplasm
   Citrate [extracellular space] <=> Citrate [periplasm]

161. iron (III) dicitrate transport via ABC system, periplasmatic
   ATP [cytosol] + 2 Citrate [periplasm] + Fe3+ [periplasm] + Water [cytosol] => ADP [cytosol] + 2 Citrate [cytosol] + Fe3+ [cytosol] + proton [cytosol] + hydrogenphosphate [cytosol]

162. Carboxycelecoxib Glucuronide diffusion extracellular to periplasm
   Carboxycelecoxib Glucuronide [extracellular space] <=> Carboxycelecoxib Glucuronide [periplasm]

163. Carboxycelecoxib diffusion extracellular to periplasm
   Carboxycelecoxib [extracellular space] <=> Carboxycelecoxib [periplasm]

164. Celecoxib Glucuronide diffusion extracellular to periplasm
   Celecoxib Glucuronide [extracellular space] <=> Celecoxib Glucuronide [periplasm]

165. Celecoxib diffusion extracellular to periplasm
   Celecoxib [extracellular space] <=> Celecoxib [periplasm]

166. Clopidogrel Carboxylic Acid diffusion extracellular to periplasm
   Clopidogrel Carboxylic Acid [extracellular space] <=> Clopidogrel Carboxylic Acid [periplasm]

167. Clopidogrel Acyl-Beta-D-Glucuronide diffusion extracellular to periplasm
   Clopidogrel Acyl-Beta-D-Glucuronide [extracellular space] <=> Clopidogrel Acyl-Beta-D-Glucuronide [periplasm]

168. Chloride diffusion extracellular to periplasm
   Chloride [extracellular space] <=> Chloride [periplasm]

169. Major Facilitator(MFS) TCDB:2.A.1.14.6, periplasmatic
   Chloride [periplasm] <=> Chloride [cytosol]

170. carbon dioxide diffusion extracellular to periplasm
   Carbon dioxide [extracellular space] <=> Carbon dioxide [periplasm]

171. CO2 Transporter via Diffusion, periplasmatic
   Carbon dioxide [periplasm] <=> Carbon dioxide [cytosol]

172. Co2+ diffusion extracellular to periplasm
   Co2+ [extracellular space] <=> Co2+ [periplasm]

173. cobalt transport in/out via permease (no H+), periplasmatic
   Co2+ [cytosol] <=> Co2+ [periplasm]

174. chromate transport out via proton antiport, periplasmatic
   chromate [cytosol] + proton [periplasm] <=> chromate [periplasm] + proton [cytosol]

175. chromate diffusion extracellular to periplasm
   chromate [extracellular space] <=> chromate [periplasm]

176. cerivastatin-M1 diffusion extracellular to periplasm
   cerivastatin-M1 [extracellular space] <=> cerivastatin-M1 [periplasm]

177. cerivastatin-M23 diffusion extracellular to periplasm
   cerivastatin-M23 [extracellular space] <=> cerivastatin-M23 [periplasm]

178. crotonobetaine diffusion extracellular to periplasm
   crotonobetaine [extracellular space] <=> crotonobetaine [periplasm]

179. Crotono-betaine ABC transport, periplasmatic
   ATP [cytosol] + crotonobetaine [periplasm] + Water [cytosol] => ADP [cytosol] + crotonobetaine [cytosol] + proton [cytosol] + hydrogenphosphate [cytosol]

180. Cu2+ diffusion extracellular to periplasm
   Cu2+ [extracellular space] <=> Cu2+ [periplasm]

181. Copper transport via ABC system, periplasmatic
   ATP [cytosol] + Cu2+ [periplasm] + Water [cytosol] => ADP [cytosol] + Cu2+ [cytosol] + proton [cytosol] + hydrogenphosphate [cytosol]

182. Copper export via ATPase, periplasmatic
   ATP [cytosol] + Cu2+ [cytosol] + Water [cytosol] => ADP [cytosol] + Cu2+ [periplasm] + proton [cytosol] + hydrogenphosphate [cytosol]

183. cerivastatin-M1-glucuronide diffusion extracellular to periplasm
   cerivastatin-M1-glucuronide [extracellular space] <=> cerivastatin-M1-glucuronide [periplasm]

184. cerivastatin-M23-glucuronide diffusion extracellular to periplasm
   cerivastatin-M23-glucuronide [extracellular space] <=> cerivastatin-M23-glucuronide [periplasm]

185. L-cysteine diffusion extracellular to periplasm
   L-cysteine [extracellular space] <=> L-cysteine [periplasm]

186. Cytidine diffusion extracellular to periplasm
   Cytidine [extracellular space] <=> Cytidine [periplasm]

187. Cytidine Transport in via Proton Symport, Reversible, periplasmatic
   Cytidine [periplasm] + proton [periplasm] <=> Cytidine [cytosol] + proton [cytosol]

188. Deaminated Amiodarone Glucuronide (M14) diffusion extracellular to periplasm
   Deaminated Amiodarone Glucuronide (M14) [extracellular space] <=> Deaminated Amiodarone Glucuronide (M14) [periplasm]

189. Deaminated Amiodarone (M5) diffusion extracellular to periplasm
   Deaminated Amiodarone (M5) [extracellular space] <=> Deaminated Amiodarone (M5) [periplasm]

190. 2-deoxyadenosine diffusion extracellular to periplasm
   2-deoxyadenosine [extracellular space] <=> 2-deoxyadenosine [periplasm]

191. deoxyadenosine transport in via proton symport reversible, periplasmatic
   2-deoxyadenosine [periplasm] + proton [periplasm] <=> 2-deoxyadenosine [cytosol] + proton [cytosol]

192. Deoxycholate exporter, periplasmatic
   deoxycholic acid [cytosol] + proton [cytosol] <=> deoxycholic acid [periplasm] + proton [periplasm]

193. deoxycholic acid diffusion extracellular to periplasm
   deoxycholic acid [extracellular space] <=> deoxycholic acid [periplasm]

Subsystem: Transport, periplasmatic